One subsystem of Path2Models BMID000000140467, a genome-scale metabolic model of Marinomonas mediterranea (strain ATCC 700492 / JCM 21426 / NBRC 103028 / MMB-1): 16 reactions and 20 genes.
The model assigns no subsystems; reactions are grouped by the KEGG pathway of their KEGG reaction, so a group may be only a fragment of its pathway. Arrows are two-way because the pipeline did not curate directions.

1. Biotinyl-5'-AMP:apo-[carboxylase] ligase (AMP-forming), EC 6.3.4.10, 6.3.4.11, 6.3.4.15, 6.3.4.9
   H(+) + AMP + Holo-[carboxylase] <-> biotinyl-5'-AMP + Apo-[carboxylase]  (intracellular)
   Genes: Marme_0222

2. biotin:CoA ligase (AMP-forming), EC 6.2.1.11, 6.3.4.10, 6.3.4.11, 6.3.4.15, 6.3.4.9
   H(+) + ATP + biotin <-> diphosphate(3-) + biotinyl-5'-AMP  (intracellular)
   Genes: Marme_0222

3. 6-Carboxyhyxanoate:CoA ligase (AMP-forming), EC 6.2.1.14
   diphosphate(3-) + AMP + pimeloyl-CoA(5-) <-> CoA + pimelate(2-) + ATP  (intracellular)
   Genes: MetaCyc_GCPW_3337_MONOMER

4. 7,8-Diaminononanoate:carbon-dioxide cyclo-ligase, EC 6.3.3.3
   3 H(+) + dethiobiotin(1-) + ADP + phosphate <-> 7,8-diaminononanoate cation + CO(2) + ATP  (intracellular)
   Genes: Marme_3247 or MetaCyc_GCPW_3334_MONOMER

5. 6-Carboxyhexanoyl-CoA:L-alanine C-carboxyhexanoyltransferase (decarboxylating), EC 2.3.1.47
   H(+) + L-alanine zwitterion + pimeloyl-CoA(5-) <-> 8-amino-7-oxononanoic acid zwitterion + CoA + CO(2)  (intracellular)
   Genes: Marme_3250 or MetaCyc_GCPW_3337_MONOMER or MetaCyc_GCPW_3820_MONOMER

6. S-Adenosyl-L-methionine:8-amino-7-oxononanoate aminotransferase, EC 2.6.1.62
   8-amino-7-oxononanoic acid zwitterion + S-adenosyl-L-methionine <-> 7,8-diaminononanoate cation + S-adenosyl-4-methylthio-2-oxobutanoate  (intracellular)
   Genes: Marme_3253 or MetaCyc_GCPW_2510_MONOMER or MetaCyc_GCPW_3340_MONOMER

7. RXN-11484.c, EC 2.3.1.47
   8-amino-7-oxononanoic acid zwitterion + CO(2) + holo-[acyl-carrier protein] <-> Pimelyl-[acyl-carrier protein] + L-alanine zwitterion  (intracellular)
   Genes: Marme_3250

8. pimelyl-[acyl-carrier protein] methyl ester hydrolase, EC 3.1.1.85
   Pimelyl-[acyl-carrier protein] + methanol <-> Pimelyl-[acyl-carrier protein] methyl ester + H2O  (intracellular)
   Genes: Marme_3249

9. glutaryl-[acp]-methyl-ester:malonyl-[acyl-carrier protein] C-acyltransferase (decarboxylating), EC 2.3.1.179, 2.3.1.41
   CO(2) + holo-[acyl-carrier protein] + 3-Ketopimeloyl-[acp] methyl ester <-> carboxyacetyl-[acyl-carrier protein] + Glutaryl-[acp] methyl ester  (intracellular)
   Genes: Marme_0285 or Marme_0024 or Marme_2011

10. S-adenosyl-L-methionine:malonyl-CoA O-methyltransferase, EC 2.1.1.197
   H(+) + S-adenosyl-L-homocysteine + Malonyl-[acp] methyl ester <-> S-adenosyl-L-methionine + carboxyacetyl-[acyl-carrier protein]  (intracellular)
   Genes: Marme_3248

11. dethiobiotin:sulfur sulfurtransferase, EC 2.8.1.6
   2 H(+) + dethiobiotin(1-) + 2 S-adenosyl-L-methionine + 2 e(-) + a sulfur acceptor <-> biotin + 2 5'-deoxyadenosine + 2 L-methionine zwitterion  (intracellular)
   Genes: Marme_3251

12. malonyl-[acyl-carrier protein]-methyl-ester:malonyl-[acyl-carrier protein] C-acyltransferase, EC 2.3.1.179, 2.3.1.41
   CO(2) + holo-[acyl-carrier protein] + 3-Ketoglutaryl-[acp] methyl ester <-> carboxyacetyl-[acyl-carrier protein] + Malonyl-[acp] methyl ester  (intracellular)
   Genes: Marme_0285 or Marme_0024 or Marme_2011

13. 3-hydroxyglutaryl-[acp]-methyl-ester:NADP+ oxidoreductase, EC 1.1.1.100
   H(+) + NADPH + 3-Ketoglutaryl-[acp] methyl ester <-> NADP(+) + 3-Hydroxyglutaryl-[acp] methyl ester  (intracellular)
   Genes: Marme_1649 or Marme_1678 or Marme_2009 or Marme_3615

14. 3-hydroxyglutaryl-[acp]-methyl-ester hydro-lyase, EC 4.2.1.59
   H2O + Enoylglutaryl-[acp] methyl ester <-> 3-Hydroxyglutaryl-[acp] methyl ester  (intracellular)
   Genes: Marme_1155

15. 3-hydroxypimeloyl-[acp]-methyl-ester:NADP+ oxidoreductase, EC 1.1.1.100
   H(+) + NADPH + 3-Ketopimeloyl-[acp] methyl ester <-> NADP(+) + 3-Hydroxypimeloyl-[acp] methyl ester  (intracellular)
   Genes: Marme_1649 or Marme_1678 or Marme_2009 or Marme_3615

16. 3-hydroxypimeloyl-[acp]-methyl-ester hydro-lyase, EC 4.2.1.59
   H2O + Enoylpimeloyl-[acp] methyl ester <-> 3-Hydroxypimeloyl-[acp] methyl ester  (intracellular)
   Genes: Marme_1155

Genes: Marme_0222, Marme_3251, Marme_3247, MetaCyc_GCPW_3334_MONOMER, Marme_3253, MetaCyc_GCPW_2510_MONOMER, MetaCyc_GCPW_3340_MONOMER, Marme_3250, MetaCyc_GCPW_3337_MONOMER, MetaCyc_GCPW_3820_MONOMER, Marme_3249, Marme_3248, Marme_1649, Marme_1678, Marme_2009, Marme_3615, Marme_1155, Marme_0285, Marme_0024, Marme_2011

Subsystem: Biotin metabolism